AGORA2 Enterococcus faecium H17575: Terpenoid backbone biosynthesis
Organism: Enterococcus faecium H17575
12 reactions and 5 genes.

1. 1-deoxy-D-xylulose 5-phosphate synthase (DXPS), EC 4.1.3.37
   Glyceraldehyde 3-phosphate + H+ + Pyruvate => CO2 + 1-deoxy-D-xylulose 5-phosphate  (cytosol)
   Genes: 1157446.3.1235.peg
   MetaNetX MNXR55306

2. 1-deoxy-D-xylulose reductoisomerase (DXPRIi), EC 1.1.1.267
   1-deoxy-D-xylulose 5-phosphate + H+ + NADPH => 2-C-methyl-D-erythritol 4-phosphate + NADP+  (cytosol)

3. 2-C-methyl-D-erythritol 4-phosphate cytidylyltransferase (MEPCT), EC 2.7.7.60
   2-C-methyl-D-erythritol 4-phosphate + CTP + H+ => 4-(cytidine 5-diphospho)-2-C-methyl-D-erythritol + Diphosphate  (cytosol)
   Genes: SIA_RS11655
   MetaNetX MNXR69431

4. 4-(cytidine 5-diphospho)-2-C-methyl-D-erythritol kinase (CDPMEK), EC 2.7.1.148
   4-(cytidine 5-diphospho)-2-C-methyl-D-erythritol + ATP => 2-phospho-4-(cytidine 5-diphospho)-2-C-methyl-D-erythritol + ADP + H+  (cytosol)
   Genes: SIA_RS07220
   MetaNetX MNXR1102

5. 2-C-methyl-D-erythritol 2,4-cyclodiphosphate synthase (MECDPS), EC 4.6.1.12
   2-phospho-4-(cytidine 5-diphospho)-2-C-methyl-D-erythritol => 2-C-methyl-D-erythritol 2,4-cyclodiphosphate + CMP  (cytosol)
   MetaNetX MNXR3474

6. 2C-methyl-D-erythritol 2,4 cyclodiphosphate dehydratase (MECDPDH2), EC 1.17.7.1
   2-C-methyl-D-erythritol 2,4-cyclodiphosphate + NADH => 1-hydroxy-2-methyl-2-(E)-butenyl 4-diphosphate + H2O + NAD+  (cytosol)
   MetaNetX MNXR55700

7. 1-hydroxy-2-methyl-2-(E)-butenyl 4-diphosphate reductase (dmpp) (DMPPS), EC 1.17.1.2
   1-hydroxy-2-methyl-2-(E)-butenyl 4-diphosphate + H+ + NADH => Dimethylallyl diphosphate + H2O + NAD+  (cytosol)
   MetaNetX MNXR68731

8. geranylgeranyltranstransferase (GGTT), EC 2.5.1.81
   2-trans,6-trans,10-trans-geranylgeranyl diphosphate(3-) + Isopentenyl diphosphate => all-trans-Pentaprenyl diphosphate + Diphosphate  (cytosol)
   Genes: SIA_RS06805 or SIA_RS06800
   MetaNetX MNXR71442

9. trans-pentaprenyltranstransferase (PPTT), EC 2.5.1.90
   Isopentenyl diphosphate + all-trans-Pentaprenyl diphosphate => all-trans-Hexaprenyl diphosphate + Diphosphate  (cytosol)
   Genes: SIA_RS06805 or SIA_RS06800
   MetaNetX MNXR74519

10. trans-hexaprenyltranstransferase (HEXTT), EC 2.5.1.30
   all-trans-Hexaprenyl diphosphate + Isopentenyl diphosphate => all-trans-Heptaprenyl diphosphate + Diphosphate  (cytosol)
   Genes: SIA_RS06800 and SIA_RS06805
   MetaNetX MNXR69238

11. all-trans-Heptaprenyltransferase (HETT), EC 2.5.1.90
   all-trans-Heptaprenyl diphosphate + Isopentenyl diphosphate => all-trans-Octaprenyl diphosphate + Diphosphate  (cytosol)
   MetaNetX MNXR74518

12. prenyl transferase (PREN), EC 2.5.1.30
   Farnesyl diphosphate + 4 Isopentenyl diphosphate => all-trans-Heptaprenyl diphosphate + 4 Diphosphate  (cytosol)

Genes: SIA_RS07220, 1157446.3.1235.peg, SIA_RS06805, SIA_RS06800, SIA_RS11655